Pyrimidine metabolism in an organism or community that the file does not name
Subsystem of AAA023D18 (celawson87/reverseEcology), a genome-scale metabolic model of an organism or community that the file does not name. It holds 20 reactions and 15 genes.
The model file names no subsystems; reactions are grouped by the subsystem or pathway that their identifiers have in BiGG, VMH, KEGG or MetaCyc, so a group may be only a fragment of its pathway.

- ATP + dUDP <=> ADP + dUTP in the cytosol. ATP:nucleoside-diphosphate phosphatransferase (EC 2.7.4.6), encoded by AAA023D18_CDS_1467.
- H2O + dUTP => PPi + dUMP in the cytosol. dUTP nucleotidohydrolase (EC 3.6.1.19, 3.6.1.23), encoded by AAA023D18_CDS_1307.
- ATP + UDP <=> ADP + UTP in the cytosol. ATP:nucleoside-diphosphate phosphatransferase (EC 2.7.4.6), encoded by AAA023D18_CDS_1467.
- ATP + CDP <=> ADP + CTP in the cytosol. ATP:nucleoside-diphosphate phosphatransferase (EC 2.7.4.6), encoded by AAA023D18_CDS_1467.
- H2O + CTP + H+ => NH3 + UTP in the cytosol. CTP aminohydrolase (EC 3.5.4.13), encoded by AAA023D18_CDS_834.
- ATP + dCDP <=> ADP + dCTP in the cytosol. ATP:nucleoside-diphosphate phosphatransferase (EC 2.7.4.6), encoded by AAA023D18_CDS_1467.
- H2O + H+ + dCTP => NH3 + dUTP in the cytosol. dCTP aminohydrolase (EC 3.5.4.13), encoded by AAA023D18_CDS_834.
- H2O + H+ + Cytidine => NH3 + Uridine in the cytosol. Cytidine aminohydrolase (EC 3.5.4.5), encoded by AAA023D18_CDS_1165.
- O2 + S-Dihydroorotate => H2O2 + Orotate in the cytosol. (S)-Dihydroorotate:oxygen oxidoreductase (EC 1.3.3.1, 1.3.98.1), encoded by unknown gene and AAA023D18_CDS_1434.
- PRPP + Orotate => PPi + Orotidylic acid in the cytosol. Orotidine-5'-phosphate:pyrophosphate phosphoribosyltransferase (EC 2.4.2.10), encoded by AAA023D18_CDS_791.
- H+ + Orotidylic acid => CO2 + UMP in the cytosol. Orotidine-5'-phosphate carboxy-lyase (EC 4.1.1.23), encoded by AAA023D18_CDS_1433.
- ATP + dTMP <=> ADP + dTDP in the cytosol. ATP:dTMP phosphotransferase (EC 2.7.4.12, 2.7.4.13, 2.7.4.9), encoded by AAA023D18_CDS_784.
- ATP + dTDP <=> ADP + TTP in the cytosol. ATP:nucleoside-diphosphate phosphatransferase (EC 2.7.4.6), encoded by AAA023D18_CDS_1467.
- H2O + H+ + Deoxycytidine => NH3 + Deoxyuridine in the cytosol. Deoxycytidine aminohydrolase (EC 3.5.4.14, 3.5.4.5), encoded by AAA023D18_CDS_1165.
- Phosphate + H+ + Deoxyuridine <=> Uracil + deoxyribose-1-phosphate in the cytosol. deoxyuridine:orthophosphate 2-deoxy-D-ribosyltransferase (EC 2.4.2.1, 2.4.2.23, 2.4.2.3), encoded by AAA023D18_CDS_1158.
- Uracil + PRPP => PPi + UMP in the cytosol. UMP:pyrophosphate phosphoribosyltransferase (EC 2.4.2.9), encoded by AAA023D18_CDS_862 and unknown gene.
- Uracil + ribose-5-phosphate => H2O + Pseudouridine 5'-phosphate in the cytosol. Uracil hydro-lyase (adding D-ribose 5-phosphate) (EC 3.2.-.-, 4.2.1.70), encoded by unknown gene and AAA023D18_CDS_1202.
- Phosphate + H+ + Thymidine <=> Thymine + deoxyribose-1-phosphate in the cytosol. Thymidine:orthophosphate deoxyribosyltransferase (EC 2.4.2.2, 2.4.2.4), encoded by AAA023D18_CDS_1164.
- H2O + 2 ATP + L-Glutamine + H2CO3 => 2 ADP + Phosphate + L-Glutamate + H+ + Carbamoylphosphate in the cytosol. Carbon-dioxide:L-glutamine amido-ligase (ADP-forming, (EC 6.3.5.5), encoded by unknown gene and (AAA023D18_CDS_1530 or AAA023D18_CDS_1480).
- NADPH + H+ + trdox <=> NADP + trdrd in the cytosol. TRDR (EC 1.6.4.5, 1.8.1.9), encoded by AAA023D18_CDS_817.

Genes: AAA023D18_CDS_1467, AAA023D18_CDS_1433, AAA023D18_CDS_1307, AAA023D18_CDS_1165, AAA023D18_CDS_862, AAA023D18_CDS_1202, AAA023D18_CDS_1434, AAA023D18_CDS_784, AAA023D18_CDS_1164, AAA023D18_CDS_834, AAA023D18_CDS_1530, AAA023D18_CDS_1480, AAA023D18_CDS_817, AAA023D18_CDS_791, AAA023D18_CDS_1158